Path2Models BMID000000140490: Cysteine and methionine metabolism
Organism: Rhodospirillum photometricum DSM 122
33 reactions and 27 genes.
The model assigns no subsystems; reactions are grouped by the KEGG pathway of their KEGG reaction, so a group may be only a fragment of its pathway. Arrows are two-way because the pipeline did not curate directions.

reaction | equation | compartment | EC | gene rule | PMID
L-serine hydro-lyase (adding homocysteine; L-cystathionine-forming) | H2O + L-cystathionine dizwitterion ⇌ homocysteine zwitterion + L-serine | intracellular | 4.2.1.22 | RSPPHO_02829 | -
O4-succinyl-L-homoserine:hydrogen sulfide S-(3-amino-3-carboxypropyl)transferase | O-succinyl-L-homoserinate(1-) + hydrogen sulfide ⇌ homocysteine zwitterion + succinate(2-) | intracellular | 2.5.1.-, 2.5.1.48, 4.2.99.9 | RSPPHO_00479 | -
5-Methyltetrahydrofolate:L-homocysteine S-methyltransferase | L-methionine zwitterion + (6S)-5,6,7,8-tetrahydrofolate ⇌ homocysteine zwitterion + 5-methyltetrahydrofolate(2-) | intracellular | 2.1.1.13, 2.1.1.14 | RSPPHO_00256 | -
L-cystathionine L-homocysteine-lyase (deaminating; pyruvate-forming) | H2O + L-cystathionine dizwitterion ⇌ homocysteine zwitterion + NH4(+) + pyruvate | intracellular | 4.4.1.8 | RSPPHO_00132 or RSPPHO_01995 | -
S-Adenosyl-L-homocysteine hydrolase | S-adenosyl-L-homocysteine + H2O ⇌ homocysteine zwitterion + adenosine | intracellular | 3.3.1.1 | RSPPHO_02739 | -
O-acetyl-L-homoserine:hydrogen sulfide S-(3-amino-3-carboxypropyl)transferase | O-acetyl-L-homoserine zwitterion + hydrogen sulfide ⇌ homocysteine zwitterion + acetate | intracellular | 2.5.1.49, 4.2.99.10, 4.2.99.8 | RSPPHO_01996 or RSPPHO_02031 or RSPPHO_02409 | -
O3-acetyl-L-serine:hydrogen-sulfide 2-amino-2-carboxyethyltransferase | acetate + L-cysteine zwitterion ⇌ O-acetyl-L-serine zwitterion + hydrogen sulfide | intracellular | 2.5.1.47, 2.5.1.49, 2.5.1.65, 4.2.99.8 | RSPPHO_00129 or RSPPHO_03289 | -
acetyl-CoA:L-serine O-acetyltransferase | CoA + O-acetyl-L-serine zwitterion ⇌ acetyl-CoA(4-) + L-serine | intracellular | 2.3.1.30 | RSPPHO_01575 or RSPPHO_02830 | -
Acetyl-CoA:L-homoserine O-acetyltransferase | CoA + O-acetyl-L-homoserine zwitterion ⇌ acetyl-CoA(4-) + L-homoserine zwitterion | intracellular | 2.3.1.31 | RSPPHO_01415 | -
L-Homoserine:NAD+ oxidoreductase | H(+) + NADH(2-) + L-aspartate 4-semialdehyde ⇌ L-homoserine zwitterion + NAD(+) | intracellular | 1.1.1.3 | RSPPHO_01286 | -
L-homoserine:NADP+ oxidoreductase | H(+) + L-aspartate 4-semialdehyde + NADPH ⇌ L-homoserine zwitterion + NADP(+) | intracellular | 1.1.1.3 | RSPPHO_01286 | -
Succinyl-CoA:L-homoserine O-succinyltransferase | CoA + O-succinyl-L-homoserinate(1-) ⇌ L-homoserine zwitterion + succinyl-CoA(5-) | intracellular | 2.3.1.46 | RSPPHO_03163 | -
L-Aspartate-4-semialdehyde:NADP+ oxidoreductase (phosphorylating) | H(+) + 4-phosphonato-L-aspartic acid(2-) + NADPH ⇌ L-aspartate 4-semialdehyde + NADP(+) + phosphate | intracellular | 1.2.1.11 | RSPPHO_02717 | -
L-Cysteine hydrogen-sulfide-lyase (deaminating; pyruvate-forming) | H2O + L-cysteine zwitterion ⇌ H(+) + NH4(+) + pyruvate + hydrogen sulfide | intracellular | 4.1.99.1, 4.4.1.1, 4.4.1.8 | RSPPHO_00132 or RSPPHO_01995 | -
L-Cystine L-Cysteine-lyase (deaminating) | H2O + L-cystine zwitterion ⇌ NH4(+) + pyruvate + 3-disulfanyl-L-alanine zwitterion | intracellular | 4.4.1.1, 4.4.1.8 | RSPPHO_00132 or RSPPHO_01995 | -
L-Methionine:oxygen oxidoreductase (deaminating) | H2O + dioxygen + L-methionine zwitterion ⇌ NH4(+) + hydrogen peroxide + 4-methylthio-2-oxobutanoate | intracellular | 1.4.3.2 | RSPPHO_02217 | -
R07396 | 4-methylthio-2-oxobutanoate + L-glutamate ⇌ 2-oxoglutarate + L-methionine zwitterion | intracellular | 2.6.1.2, 2.6.1.42, 2.6.1.5, 2.6.1.57, 2.6.1.6, 2.6.1.73 | RSPPHO_02217 | -
L-cysteate:2-oxoglutarate aminotransferase | 2-oxoglutarate + L-cysteate(1-) ⇌ 3-sulfonatopyruvate(2-) + L-glutamate | intracellular | 2.6.1.1 | RSPPHO_01344 or RSPPHO_01991 | -
3-sulfino-L-alanine:2-oxoglutarate aminotransferase | 2-oxoglutarate + 3-sulfino-L-alanine ⇌ 3-sulfinyl-pyruvate + L-glutamate | intracellular | 2.6.1.-, 2.6.1.1 | RSPPHO_01344 or RSPPHO_01991 | -
L-Cysteine:2-oxoglutarate aminotransferase | 2-oxoglutarate + L-cysteine zwitterion ⇌ 3-mercaptopyruvate + L-glutamate | intracellular | 2.6.1.1, 2.6.1.3 | RSPPHO_01344 or RSPPHO_01991 | -
3-Mercaptopyruvate:cyanide sulfurtransferase | pyruvate + trioxidosulfanidosulfate(1-) ⇌ 3-mercaptopyruvate + HSO(3)(-) | intracellular | 2.8.1.2 | RSPPHO_00130 | -
L-cysteine:2-oxoglutarate aminotransferase | 2-oxoglutarate + L-cysteine zwitterion ⇌ 3-mercaptopyruvate + glutamate(1-) | intracellular | 2.6.1.1 | RSPPHO_01344 or RSPPHO_01991 | -
O-acetyl-L-homoserine acetate-lyase (L-homocysteine forming) | H(+) + thioredoxin + trioxidosulfanidosulfate(1-) + O-acetyl-L-homoserine zwitterion ⇌ homocysteine zwitterion + thioredoxin disulfide + acetate + HSO(3)(-) | intracellular | 2.5.1.49 | RSPPHO_01996 or RSPPHO_02031 or RSPPHO_02409 | -
S-Adenosyl-L-methionine:L-homocysteine S-methyltransferase | H(+) + S-adenosyl-L-homocysteine + L-methionine zwitterion ⇌ homocysteine zwitterion + S-adenosyl-L-methionine | intracellular | 2.1.1.-, 2.1.1.10 | RSPPHO_00256 | -
S-adenosyl-L-methionine carboxy-lyase [(5-deoxy-5-adenosyl)(3-aminopropyl)methylsulfonium-forming] | H(+) + S-adenosyl-L-methionine ⇌ CO(2) + S-adenosylmethioninaminium | intracellular | 4.1.1.50 | RSPPHO_01208 | -
S-adenosylmethioninamine:putrescine 3-aminopropyltransferase | H(+) + spermidine(3+) + 5'-S-methyl-5'-thioadenosine ⇌ putrescine + S-adenosylmethioninaminium | intracellular | 2.5.1.16 | RSPPHO_01209 | -
S-adenosylmethioninamine:spermidine 3-aminopropyltransferase | H(+) + 5'-S-methyl-5'-thioadenosine + spermine(4+) ⇌ spermidine(3+) + S-adenosylmethioninaminium | intracellular | 2.5.1.16, 2.5.1.22 | RSPPHO_01209 | -
ATP:L-methionine S-adenosyltransferase | H2O + ATP + L-methionine zwitterion ⇌ diphosphate(3-) + S-adenosyl-L-methionine + phosphate | intracellular | 2.5.1.6 | RSPPHO_00187 | -
Trimethylaminoacetate:L-homosysteine S-methyltransferase | homocysteine zwitterion + betaine ⇌ N,N-dimethylglycine zwitterion + L-methionine zwitterion | intracellular | 2.1.1.5 | RSPPHO_00256 | -
5-Methyltetrahydropteroyltri-L-glutamate:L-homocysteine S-methyltransferase | homocysteine zwitterion + 5-methyltetrahydropteroyltri-L-glutamate(4-) ⇌ tetrahydropteroyltri-L-glutamate(4-) + L-methionine zwitterion | intracellular | 2.1.1.14 | RSPPHO_00256 | -
ATP:L-aspartate 4-phosphotransferase | ATP + L-aspartate(1-) ⇌ 4-phosphonato-L-aspartic acid(2-) + ADP | intracellular | 2.7.2.4 | RSPPHO_00219 | -
5-Methylthio-5-deoxy-D-ribose-1-phosphate ketol-isomerase | S-methyl-5-thio-alpha-D-ribose 1-phosphate(2-) ⇌ S-methyl-5-thio-D-ribulose 1-phosphate(2-) | intracellular | 5.3.1.23 | RSPPHO_01443 | -
S-methyl-5'-thioadenosine:phosphate S-methyl-5-thio-alpha-D-ribosyl-transferase | adenine + S-methyl-5-thio-alpha-D-ribose 1-phosphate(2-) ⇌ 5'-S-methyl-5'-thioadenosine + phosphate | intracellular | 2.4.2.28 | RSPPHO_01444 | -